One subsystem of RA5 (SystemsBioinformatics/pub-data), a genome-scale metabolic model of Pseudomonas putida KT2440: 20 reactions and 35 genes.

reaction | equation | compartment | EC | gene rule | PMID
Urea amidohydrolase | H2O + Urea ⇌ CO2 + 2 Ammonia | system | 3.5.1.5 | PP_2845 or PP_2844 or PP_2843 | -
ATP:carbamate phosphotransferase | ATP + CO2 + Ammonia ⇌ ADP + Carbamoyl phosphate | system | 2.7.2.2 | PP_0999 | -
Carbamoyl-phosphate:L-ornithine carbamoyltransferase | L-Ornithine + Carbamoyl phosphate ⇌ Orthophosphate + L-Citrulline | system | 2.1.3.3 | PP_1079 or PP_1000 | -
L-Arginine iminohydrolase | H2O + L-Arginine ⇌ Ammonia + L-Citrulline | system | 3.5.3.6 | PP_1001 | -
L-Citrulline:L-aspartate ligase (AMP-forming) | ATP + L-Aspartate + L-Citrulline ⇌ Diphosphate + AMP + N-(L-Arginino)succinate | system | 6.3.4.5 | PP_1088 | -
2-(Nomega-L-arginino)succinate arginine-lyase (fumarate-forming) | N-(L-Arginino)succinate ⇌ L-Arginine + Fumarate | system | 4.3.2.1 | PP_0184 | -
N-acetyl-L-citrulline amidohydrolase | H2O + N-Acetyl-L-citrulline ⇌ Acetate + L-Citrulline | system | 3.5.1.16 | PP_3571 or PP_5186 | -
N2-Acetyl-L-ornithine amidohydrolase | H2O + N-Acetylornithine ⇌ Acetate + L-Ornithine | system | 3.5.1.14, 3.5.1.16 | PP_3571 or PP_5186 | -
N2-Acetyl-L-ornithine:L-glutamate N-acetyltransferase | L-Glutamate + N-Acetylornithine ⇌ L-Ornithine + N-Acetyl-L-glutamate | system | 2.3.1.35 | PP_1346 | -
acetyl-CoA:L-glutamate N-acetyltransferase | Acetyl-CoA + L-Glutamate ⇌ CoA + N-Acetyl-L-glutamate | system | 2.3.1.1 | PP_1346 or PP_5185 or PP_0184 | -
ATP:N-acetyl-L-glutamate 5-phosphotransferase | ATP + N-Acetyl-L-glutamate ⇌ ADP + N-Acetyl-L-glutamate 5-phosphate | system | 2.7.2.8 | PP_5289 | -
N-acetyl-L-glutamate-5-semialdehyde:NADP+ 5-oxidoreductase (phosphrylating) | NADP+ + Orthophosphate + N-Acetyl-L-glutamate 5-semialdehyde ⇌ NADPH + H+ + N-Acetyl-L-glutamate 5-phosphate | system | 1.2.1.38 | PP_0432 or PP_3633 | -
Urea:carbon-dioxide ligase (ADP-forming) | ATP + Urea + HCO3- ⇌ ADP + Orthophosphate + Urea-1-carboxylate | system | 6.3.4.6 | PP_2922 or PP_2921 | -
L-glutamate:NAD+ oxidoreductase (deaminating) | H2O + NAD+ + L-Glutamate ⇌ NADH + Ammonia + 2-Oxoglutarate + H+ | system | 1.4.1.2, 1.4.1.3 | PP_2080 | -
L-Glutamate:NADP+ oxidoreductase (deaminating) | H2O + NADP+ + L-Glutamate ⇌ NADPH + Ammonia + 2-Oxoglutarate + H+ | system | 1.4.1.3, 1.4.1.4, 1.4.1.13 | PP_5075 or PP_0675 or PP_5076 | -
L-Alanine:2-oxoglutarate aminotransferase | 2-Oxoglutarate + L-Alanine ⇌ Pyruvate + L-Glutamate | system | 2.6.1.2 | PP_1872 | -
L-Glutamate:ammonia ligase (ADP-forming) | ATP + Ammonia + L-Glutamate ⇌ ADP + Orthophosphate + L-Glutamine | system | 6.3.1.2 | PP_5046 or PP_4547 or PP_3148 or PP_5183 or PP_4399 | -
L-glutamine amidohydrolase | H2O + L-Glutamine ⇌ Ammonia + L-Glutamate | system | 1.4.1.13, 1.4.7.1, 3.5.1.2, 3.5.1.38 | PP_2453 or PP_4723 or PP_4724 | -
L-Aspartate:2-oxoglutarate aminotransferase | 2-Oxoglutarate + L-Aspartate ⇌ L-Glutamate + Oxaloacetate | system | 2.6.1.1 | PP_4692 or PP_3786 or PP_1972 | -
N2-Acetyl-L-ornithine:2-oxoglutarate aminotransferase | 2-Oxoglutarate + N-Acetylornithine ⇌ L-Glutamate + N-Acetyl-L-glutamate 5-semialdehyde | system | 2.6.1.11 | PP_0372 | -

Subsystem: Arginine biosynthesis